2572075.3 (emmamglass/PATHGENN): Streptomycin biosynthesis
Organism: Campylobacter jejuni
4 reactions and 4 genes.
The model file names no subsystems; reactions are grouped by the subsystem or pathway that their identifiers have in BiGG, VMH, KEGG or MetaCyc, so a group may be only a fragment of its pathway.
Identifiers like cspf:CSF_1180 are KEGG genes, often of other species, which seem to stand in for this genome's matching genes.

- Inositol 3-phosphate + H2O -> Phosphate + L-Inositol in the cytosol. Myo-Inositol-1(Or 4)-Monophosphatase (EC 3.1.3.25), encoded by cje:Cj0128c.
- L-Inositol + NAD <-> 2-Inosose + NADH + H+ in the cytosol. myo-Inositol:NAD+ 2-oxidoreductase (EC 1.1.1.18), encoded by cspf:CSF_1180.
- dTDPglucose -> dTDP-4-oxo-6-deoxy-D-glucose + H2O in the cytosol. Dtdp-Glucose 4,6-Dehydratase (EC 4.2.1.46), encoded by tcx:Tcr_1462.
- dTDP-4-oxo-6-deoxy-D-glucose <-> dTDP-4-oxo-L-rhamnose in the cytosol. dTDP-4-dehydro-6-deoxy-D-glucose 3,5-epimerase (EC 5.1.3.13), encoded by cje:Cj1430c.

Genes: cspf:CSF_1180, cje:Cj0128c, tcx:Tcr_1462, cje:Cj1430c